Peptidoglycan biosynthesis in Idiomarina loihiensis (strain ATCC BAA-735 / DSM 15497 / L2-TR)
Subsystem of Path2Models BMID000000141347, a genome-scale metabolic model of Idiomarina loihiensis (strain ATCC BAA-735 / DSM 15497 / L2-TR). It holds 14 reactions and 20 genes.
The model assigns no subsystems; reactions are grouped by the KEGG pathway of their KEGG reaction, so a group may be only a fragment of its pathway. Arrows are two-way because the pipeline did not curate directions.

reaction | equation | compartment | EC | gene rule | PMID
UDP-N-acetylmuramoyl-L-alanyl-D-glutamyl-meso-2,6-diaminoheptanedioate:D-alanyl-D-alanine ligase(ADP-forming) | H(+) + UDP-N-acetylmuramoyl-L-alanyl-D-glutamyl-6-carboxy-L-lysyl-D-alanyl-D-alanine + ADP + phosphate <=> UDP-N-acetylmuramoyl-L-alanyl-D-gamma-glutamyl-meso-2,6-diaminoheptanedioate(4-) + ATP + D-alanyl-D-alanine | intracellular | 6.3.2.10, 6.3.2.15 | IL_RS02200 [IL0432] or MetaCyc_GI0U_435_MONOMER | -
D-alanine:D-alanine ligase (ADP-forming) | H(+) + D-alanyl-D-alanine + ADP + phosphate <=> 2 D-alanine zwitterion + ATP | intracellular | 6.3.2.4 | IL_RS02230 [IL0438] or MetaCyc_GI0U_441_MONOMER | -
UDP-N-acetylmuramoyl-L-alanyl-D-glutamyl-L-lysine:alanyl-D-alanine ligase (ADP-forming) | H(+) + ADP + UDP-N-acetyl-alpha-D-muramoyl-L-alanyl-gamma-D-glutamyl-L-lysyl-D-alanyl-D-alanine + phosphate <=> ATP + D-alanyl-D-alanine + UDP-N-acetylmuramoyl-L-alanyl-D-gamma-glutamyl-L-lysine(3-) | intracellular | 6.3.2.10 | IL_RS02200 [IL0432] | -
UDP-N-acetylmuramoyl-L-alanyl-D-glutamate:(L)-meso-2,6-diaminoheptanedioate gamma-ligase (ADP-forming) | H(+) + UDP-N-acetylmuramoyl-L-alanyl-D-gamma-glutamyl-meso-2,6-diaminoheptanedioate(4-) + ADP + phosphate <=> ATP + meso-2,6-diaminopimelic acid dizwitterion + UDP-N-acetylmuramoyl-L-alanyl-D-glutamate(4-) | intracellular | 6.3.2.13 | murE [IL0431] or MetaCyc_GI0U_434_MONOMER | -
UDP-N-acetylmuramoyl-L-alanine:D-glutamate ligase(ADP-forming) | H(+) + ADP + phosphate + UDP-N-acetylmuramoyl-L-alanyl-D-glutamate(4-) <=> UDP-N-acetylmuramoyl-L-alaninate(3-) + ATP + D-glutamate | intracellular | 6.3.2.9 | murD [IL0434] or MetaCyc_GI0U_437_MONOMER | -
UDP-N-acetylmuramate:L-alanine ligase (ADP-forming) | H(+) + UDP-N-acetylmuramoyl-L-alaninate(3-) + ADP + phosphate <=> ATP + L-alanine zwitterion + UDP-N-acetyl-alpha-D-muramate | intracellular | 6.3.2.8 | murC [IL0437] or MetaCyc_GI0U_440_MONOMER | -
UDP-N-acetylmuramate:NADP+ oxidoreductase | H(+) + NADH(2-) + UDP-N-acetyl-3-O-(1-carboxylatovinyl)-alpha-D-glucosamine <=> UDP-N-acetyl-alpha-D-muramate + NAD(+) | intracellular | 1.1.1.158 | murB [IL2004] | -
UDP-N-acetylmuramate:NADP+ oxidoreductase | H(+) + UDP-N-acetyl-3-O-(1-carboxylatovinyl)-alpha-D-glucosamine + NADPH <=> NADP(+) + UDP-N-acetyl-alpha-D-muramate | intracellular | 1.1.1.158 | murB [IL2004] or MetaCyc_GI0U_2018_MONOMER | -
undecaprenyl-diphosphate phosphohydrolase | H2O + Undecaprenyl diphosphate <=> H(+) + ditrans,octacis-undecaprenyl phosphate + phosphate | intracellular | 3.6.1.27 | IL_RS07370 [IL1437] or MetaCyc_GI0U_1447_MONOMER | -
UDPMurAc(oyl-L-Ala-D-gamma-Glu-L-Lys-D-Ala-D-Ala):undecaprenyl-phosphate phospho-N-acetylmuramoyl-pentapeptide-transferase | undecaprenyldiphosphonato-N-acetylmuramoyl-L-alanyl-D-gamma-glutamyl-L-lysyl-D-alanyl-D-alanine + UMP(2-) <=> UDP-N-acetyl-alpha-D-muramoyl-L-alanyl-gamma-D-glutamyl-L-lysyl-D-alanyl-D-alanine + ditrans,octacis-undecaprenyl phosphate | intracellular | 2.7.8.13 | mraY [IL0433] | -
UDP-N-acetylmuramoyl-L-alanyl-gamma-D-glutamyl-meso-2,6-diaminopimeloyl-D-alanyl-D-alanine:undecaprenyl-phosphate phospho-N-acetylmuramoyl-pentapeptide-transferase | UDP-N-acetylmuramoyl-L-alanyl-D-glutamyl-6-carboxy-L-lysyl-D-alanyl-D-alanine + ditrans,octacis-undecaprenyl phosphate <=> N-acetylmuramoyl-L-alanyl-D-glutamyl-meso-2,6-diaminopimelyl-D-alanyl-D-alanine-diphosphoundecaprenol + UMP(2-) | intracellular | 2.7.8.13 | mraY [IL0433] or MetaCyc_GI0U_436_MONOMER | -
UDP-N-acetyl-D-glucosamine:undecaprenyl-diphospho-N-acetylmuramoyl-L-alanyl-gamma-D-glutamyl-meso-2,6-diaminopimeloyl-D-alanyl-D-alanine 4-beta-N-acetylglucosaminlytransferase | H(+) + N-acetylmuramoyl-L-alanyl-D-glutamyl-meso-2,6-diaminopimelyl-D-alanyl-D-alanine-diphosphoundecaprenyl-N-acetylglucosamine + UDP <=> N-acetylmuramoyl-L-alanyl-D-glutamyl-meso-2,6-diaminopimelyl-D-alanyl-D-alanine-diphosphoundecaprenol + UDP-N-acetyl-alpha-D-glucosamine(2-) | intracellular | 2.4.1.227 | murG [IL0436] or MetaCyc_GI0U_439_MONOMER | -
Phosphoenolpyruvate:UDP-N-acetyl-D-glucosamine 1-carboxyvinyl-transferase | UDP-N-acetyl-alpha-D-glucosamine(2-) + phosphoenolpyruvate <=> UDP-N-acetyl-3-O-(1-carboxylatovinyl)-alpha-D-glucosamine + phosphate | intracellular | 2.5.1.7 | murA [IL0409] or MetaCyc_GI0U_412_MONOMER | -
UDP-N-acetyl-D-glucosamine:N-acetyl-alpha-D-muramyl(oyl-L-Ala-gamma-D-Glu-L-Lys-D-Ala-D-Ala)-diphosphoundecaprenol 4-beta-N-acetylglucosaminlytransferase | H(+) + undecaprenyldiphosphonato-N-acetyl-(N-acetylglucosaminyl)muramoyl-L-alanyl-gamma-D-glutamyl-L-lysyl-D-alanyl-D-alanine + UDP <=> undecaprenyldiphosphonato-N-acetylmuramoyl-L-alanyl-D-gamma-glutamyl-L-lysyl-D-alanyl-D-alanine + UDP-N-acetyl-alpha-D-glucosamine(2-) | intracellular | 2.4.1.227 | murG [IL0436] | -

Genes: IL_RS02200, MetaCyc_GI0U_435_MONOMER, murE, MetaCyc_GI0U_434_MONOMER, murC, MetaCyc_GI0U_440_MONOMER, murD, MetaCyc_GI0U_437_MONOMER, IL_RS02230, MetaCyc_GI0U_441_MONOMER, murA, MetaCyc_GI0U_412_MONOMER, murB, MetaCyc_GI0U_2018_MONOMER, IL_RS07370, MetaCyc_GI0U_1447_MONOMER, murG, mraY, MetaCyc_GI0U_436_MONOMER, MetaCyc_GI0U_439_MONOMER